One subsystem of MGYG000315127.gff (ParkinsonLab/ChickenGIT_modeling), a genome-scale metabolic model of an organism or community that the file does not name: 23 reactions and 1 gene.

- H2O + NADP + 2,5-Dioxopentanoate <=> 2 H+ + NADPH + 2-Oxoglutarate in the cytosol. 2,5-dioxopentanoate:NADP+ 5-oxidoreductase (EC 1.2.1.3, 1.1.1.70), encoded by MGYG000315127_13_36940_38364. KEGG R00264; MetaNetX MNXR106443.
- H2O + NAD + Acetaldehyde => 2 H+ + NADH + Acetate in the cytosol. Acetaldehyde:NAD+ oxidoreductase (EC 1.2.1.3, 1.1.1.70), encoded by MGYG000315127_13_36940_38364. KEGG R00710; MetaNetX MNXR95749.
- 2 H+ + NADH + beta-Alanine <=> H2O + NAD + 3-Aminopropanal in the cytosol. 3-aminopropanal:NAD+ oxidoreductase (EC 1.2.1.19, 1.5.1.35), encoded by MGYG000315127_13_36940_38364. KEGG R00904; MetaNetX MNXR95748.
- H2O + NAD + D-Glyceraldehyde => 2 H+ + NADH + Glycerate in the cytosol. D-Glyceraldehyde:NAD+ oxidoreductase (EC 1.2.1.3, 1.1.1.70), encoded by MGYG000315127_13_36940_38364. KEGG R01752; MetaNetX MNXR100310.
- H2O + NADP + 4-Aminobutanal => 2 H+ + NADPH + GABA in the cytosol. 4-Aminobutyraldehyde:NAD+ oxidoreductase (EC 1.2.1.3, 1.1.1.70), encoded by MGYG000315127_13_36940_38364. KEGG R01986; MetaNetX MNXR94991.
- H2O + NAD + 4-Aminobutanal => 2 H+ + NADH + GABA in the cytosol. 4-aminobutanal:NAD+ 1-oxidoreductase (EC 1.2.1.19, 1.5.1.35), encoded by MGYG000315127_13_36940_38364. KEGG R02549; MetaNetX MNXR95191.
- H2O + NAD + Indoleacetaldehyde <=> 2 H+ + NADH + Indoleacetate in the cytosol. Indole-3-acetaldehyde:NAD+ oxidoreductase (EC 1.2.1.3, 1.1.1.70), encoded by MGYG000315127_13_36940_38364. KEGG R02678; MetaNetX MNXR95744.
- H2O + NAD + 2-Propyn-1-al <=> 2 H+ + NADH + Propynoate in the cytosol. 2-Propyn-1-al:NAD+ oxidoreductase (EC 1.2.1.3, 1.1.1.70), encoded by MGYG000315127_13_36940_38364. KEGG R02940; MetaNetX MNXR107839.
- 2 H2O + NAD + Glucurone => 3 H+ + NADH + D-Glucarate in the cytosol. D-Glucuronolactone:NAD+ oxidoreductase (EC 1.2.1.3, 1.1.1.70), encoded by MGYG000315127_13_36940_38364. KEGG R02957; MetaNetX MNXR95753.
- H2O + NAD + 4-Trimethylammoniobutanal <=> 2 H+ + NADH + gamma-butyrobetaine in the cytosol. 4-Trimethylammoniobutanal:NAD+ 1-oxidoreductase (EC 1.2.1.3, 1.1.1.70), encoded by MGYG000315127_13_36940_38364. KEGG R03283; MetaNetX MNXR108074.
- H2O + NAD + Protocatechuatealdehyde <=> 2 H+ + NADH + Homoprotocatechuate in the cytosol. 3,4-Dihydroxyphenylacetaldehyde:NAD+ oxidoreductase (EC 1.2.1.3, 1.1.1.70), encoded by MGYG000315127_13_36940_38364. KEGG R03300; MetaNetX MNXR94831.
- H2O + NAD + 3-Oxo-2-methylpropanoate <=> 2 H+ + NADH + Methylmalonate in the cytosol. (S)-Methylmalonate semialdehyde:NAD+ oxidoreductase (EC 1.2.1.3, 1.1.1.70), encoded by MGYG000315127_13_36940_38364.
- H2O + NAD + Imidazole acetaldehyde <=> 2 H+ + NADH + 4-Imidazoleacetate in the cytosol. Imidazole acetaldehyde:NAD+ oxidoreductase (EC 1.2.1.3, 1.1.1.70), encoded by MGYG000315127_13_36940_38364. KEGG R04065; MetaNetX MNXR95745.
- H2O + NAD + 3alpha,7alpha-Dihydroxy-5beta-cholestan-26-al <=> 2 H+ + NADH + 3alpha,7alpha-Dihydroxy-5beta-cholestanate in the cytosol. 3alpha,7alpha-Dihydroxy-5beta-cholestan-26-al:NAD+ oxidoreductase (EC 1.2.1.3, 1.1.1.70), encoded by MGYG000315127_13_36940_38364. KEGG R04506; MetaNetX MNXR108934.
- H2O + NAD + 3,4-Dihydroxymandelaldehyde <=> 2 H+ + NADH + Dihydroxymandelic acid in the cytosol. 3,4-Dihydroxymandelaldehyde:NAD+ oxidoreductase (EC 1.2.1.3, 1.1.1.70), encoded by MGYG000315127_13_36940_38364. KEGG R04882; MetaNetX MNXR109188.
- H2O + NAD + 3-Methoxy-4-hydroxyphenylglycolaldehyde <=> 2 H+ + NADH + Vanillylmandelic acid in the cytosol. 3-Methoxy-4-hydroxyphenylglycolaldehyde:NAD+ oxidoreductase (EC 1.2.1.3, 1.1.1.70), encoded by MGYG000315127_13_36940_38364. KEGG R04891; MetaNetX MNXR109196.
- H2O + NAD + 5-Hydroxyindoleacetaldehyde <=> 2 H+ + NADH + 5-Hydroxyindoleacetate in the cytosol. 5-Hydroxyindoleacetaldehyde:NAD+ oxidoreductase (EC 1.2.1.3, 1.1.1.70), encoded by MGYG000315127_13_36940_38364. KEGG R04903; MetaNetX MNXR109205.
- H2O + NAD + N4-Acetylaminobutanal <=> 2 H+ + NADH + 4-Acetamidobutanoate in the cytosol. N4-Acetylaminobutanal:NAD+ oxidoreductase (EC 1.2.1.3, 1.1.1.70), encoded by MGYG000315127_13_36940_38364. KEGG R05050; MetaNetX MNXR101805.
- H2O + NAD + 2-Chloroethanal <=> 2 H+ + NADH + Chloroacetic acid in the cytosol. Chloroacetaldehyde:NAD+ oxidoreductase (EC 1.2.1.3, 1.1.1.70), encoded by MGYG000315127_13_36940_38364. KEGG R05286; MetaNetX MNXR109457.
- H2O + NAD + Perillaldehyde <=> 2 H+ + NADH + Perillic acid in the cytosol. Aldehyde:NAD+ oxidoreductase (EC 1.2.1.3, 1.1.1.70), encoded by MGYG000315127_13_36940_38364. KEGG R06366; MetaNetX MNXR110183.
- H2O + NAD + octanal <=> 2 H+ + NADH + octanoate in the cytosol. 1-octanal dehydrogenase (NAD+) (EC 1.2.1.3, 1.1.1.70), encoded by MGYG000315127_13_36940_38364. MetaNetX MNXR95760.
- H2O + NAD + 1-Octanal <=> 2 H+ + NADH + octanoate in the cytosol. fatty aldehyde dehydrogenase (EC 1.2.1.3, 1.1.1.70), encoded by MGYG000315127_13_36940_38364.
- H2O + NAD + 3-Butyn-1-al <=> 2 H+ + NADH + 3-Butynoate in the cytosol. 3-Butyn-1-al:NAD+ oxidoreductase (EC 1.2.1.3, 1.1.1.70), encoded by MGYG000315127_13_36940_38364.

Subsystem: hypotaurine degradation